Taurine and hypotaurine metabolism in Selenomonas ruminantium subsp. lactilytica (strain NBRC 103574 / TAM6421)
Subsystem of Path2Models BMID000000140357, a genome-scale metabolic model of Selenomonas ruminantium subsp. lactilytica (strain NBRC 103574 / TAM6421). It holds 2 reactions and 6 genes.
The model assigns no subsystems; reactions are grouped by the KEGG pathway of their KEGG reaction, so a group may be only a fragment of its pathway. Arrows are two-way because the pipeline did not curate directions.

1. L-Alanine:NAD+ oxidoreductase (deaminating) (MNXR621_i), EC 1.4.1.1
   H2O + L-alanine zwitterion + NAD(+) ⇌ H(+) + NADH(2-) + NH4(+) + pyruvate  (intracellular)
   Genes: SELR_10460

2. L-glutamate:NAD+ oxidoreductase (deaminating) (MNXR32818_i), EC 1.4.1.2, 1.4.1.3, 1.4.1.4
   H2O + NAD(+) + L-glutamate ⇌ H(+) + NADH(2-) + NH4(+) + 2-oxoglutarate  (intracellular)
   Genes: SELR_19300 or SELR_01460 or SELR_15390 or SELR_21580 or SELR_28050

Genes: SELR_10460, SELR_19300, SELR_01460, SELR_15390, SELR_21580, SELR_28050